Cholesterol biosynthesis 1 (Bloch pathway) in Homo sapiens
Subsystem of blankName (saracardoso/Metabolic_Models), a genome-scale metabolic model of Homo sapiens. It holds 27 reactions and 21 genes.

1. MAR01440, EC 1.1.1.34
   2 H+ + HMG-CoA + 2 NADPH -> (R)-mevalonate + CoA + 2 NADP+  (cytosol)
   Genes: HMGCR
   Evidence: PMID 10698924, 11108725, 12454262, 3745272, 3883347

2. MAR01445, EC 2.7.1.36
   (R)-mevalonate + ATP -> (R)-5-phosphomevalonate + ADP + H+  (cytosol)
   Genes: MVK
   Evidence: PMID 1377680, 14730012, 11108725, 11111075, 12121718, 14730012, 17180682, 7904598

3. MAR01448, EC 2.7.4.2
   (R)-5-diphosphomevalonate + ADP <-> (R)-5-phosphomevalonate + ATP  (cytosol)
   Genes: PMVK
   Evidence: PMID 16519518, 14729858, 10191291, 11108725, 12121718, 14729858, 17180682, 8663599

4. MAR01454, EC 5.3.3.2
   isopentenyl-pPP -> dimethylallyl-PP  (cytosol)
   Genes: IDI1 or IDI2
   Evidence: PMID 8806705, 11108725, 12121718, 17180682, 8806705

5. MAR01465, EC 2.5.1.21
   PPi + presqualene-PP <-> 2 farnesyl-PP  (cytosol)
   Genes: FDFT1
   Evidence: PMID 10896663, 11108725, 1527001, 17180682, 7864626, 8509416

6. MAR01467, EC 2.5.1.21
   H+ + NADPH + presqualene-PP -> NADP+ + PPi + squalene  (cytosol)
   Genes: FDFT1
   Evidence: PMID 10896663, 10449533, 1527001, 7864626, 8509416

7. MAR01470, EC 1.14.13.132
   H+ + NADPH + O2 + squalene -> H2O + NADP+ + squalene 2,3-oxide  (cytosol)
   Genes: SQLE
   Evidence: PMID 10666321, 10484604, 10666321, 11108725, 7946524, 8993542

8. MAR01473, EC 5.4.99.7
   squalene 2,3-oxide -> lanosterol  (cytosol)
   Genes: LSS
   Evidence: PMID 8593458, 5918048, 10484604, 11108725, 7639730, 7946524, 8993542

9. MAR01477, EC 1.14.13.70
   H+ + lanosterol + NADPH + O2 -> 4,4-dimethyl-14alpha-hydroxymethyl-5alpha-cholesta-8,24-dien-3beta-ol + H2O + NADP+  (cytosol)
   Genes: CYP51A1 Closed in the default model.

10. MAR01478, EC 1.14.13.70
   4,4-dimethyl-14alpha-hydroxymethyl-5alpha-cholesta-8,24-dien-3beta-ol + H+ + NADPH + O2 -> 4,4-dimethyl-14alpha-formyl-5alpha-cholesta-8,24-dien-3beta-ol + 2 H2O + NADP+  (cytosol)
   Genes: CYP51A1 Closed in the default model.

11. MAR01479, EC 1.14.13.70
   4,4-dimethyl-14alpha-formyl-5alpha-cholesta-8,24-dien-3beta-ol + NADPH + O2 -> 4,4-dimethyl-5alpha-cholesta-8,14,24-trien-3beta-ol + formate + H2O + NADP+  (cytosol)
   Genes: CYP51A1
   Evidence: PMID 11111101 Closed in the default model.

12. MAR01484, EC 1.3.1.70
   4,4-dimethyl-5alpha-cholesta-8,14,24-trien-3beta-ol + H+ + NADPH -> 14-demethyllanosterol + NADP+  (cytosol)
   Genes: LBR or TM7SF2
   Evidence: PMID 16784888, 11969204, 7946524

13. MAR01490, EC 1.14.13.72
   14-demethyllanosterol + H+ + NADPH + O2 -> 4alpha-hydroxymethyl-4beta-methyl-5alpha-cholesta-8,24-dien-3beta-ol + H2O + NADP+  (cytosol)
   Genes: MSMO1 or FAXDC2

14. MAR01493, EC 1.14.13.72
   4alpha-hydroxymethyl-4beta-methyl-5alpha-cholesta-8,24-dien-3beta-ol + H+ + NADPH + O2 -> 4alpha-formyl-4beta-methyl-5alpha-cholesta-8,24-dien-3beta-ol + 2 H2O + NADP+  (cytosol)
   Genes: MSMO1 or FAXDC2

15. MAR01494, EC 1.14.13.72
   4alpha-formyl-4beta-methyl-5alpha-cholesta-8,24-dien-3beta-ol + H+ + NADPH + O2 -> 4alpha-carboxy-4beta-methyl-5alpha-cholesta-8,24-dien-3beta-ol + H2O + NADP+  (cytosol)
   Genes: MSMO1 or FAXDC2

16. MAR01495, EC 1.1.1.170
   4alpha-carboxy-4beta-methyl-5alpha-cholesta-8,24-dien-3beta-ol + NADP+ -> 3-keto-4-methylzymosterol + CO2 + H+ + NADPH  (cytosol)
   Genes: NSDHL or MAGEA2B or MAGEA2
   Evidence: PMID 10369263, 11969204, 12837764, 14506130, 7946524

17. MAR01500, EC 1.1.1.270
   3-keto-4-methylzymosterol + 3 H+ + NADP+ <-> 4alpha-methylzymosterol + NADPH  (cytosol)
   Genes: HSD17B7
   Evidence: PMID 11969204, 10544267, 12732193, 12829805

18. MAR01502, EC 1.14.13.72
   4alpha-methylzymosterol + H+ + NADPH + O2 -> 4alpha-hydroxymethyl-5alpha-cholesta-8,24-dien-3beta-ol + H2O + NADP+  (cytosol)
   Genes: MSMO1 or FAXDC2

19. MAR01503, EC 1.14.13.72
   4alpha-hydroxymethyl-5alpha-cholesta-8,24-dien-3beta-ol + H+ + NADPH + O2 -> 4alpha-formyl-5alpha-cholesta-8,24-dien-3beta-ol + 2 H2O + NADP+  (cytosol)
   Genes: MSMO1 or FAXDC2

20. MAR01504, EC 1.14.13.72
   4alpha-formyl-5alpha-cholesta-8,24-dien-3beta-ol + H+ + NADPH + O2 -> 4alpha-carboxy-5alpha-cholesta-8,24-dien-3beta-ol + H2O + NADP+  (cytosol)
   Genes: MSMO1 or FAXDC2

21. MAR01505, EC 1.1.1.170
   4alpha-carboxy-5alpha-cholesta-8,24-dien-3beta-ol + NADP+ -> 5alpha-cholesta-8,24-dien-3-one + CO2 + H+ + NADPH  (cytosol)
   Genes: NSDHL
   Evidence: PMID 14506130

22. MAR01509, EC 1.1.1.270
   5alpha-cholesta-8,24-dien-3-one + H+ + NADPH -> NADP+ + zymosterol  (cytosol)
   Genes: HSD17B7
   Evidence: PMID 11969204

23. MAR01512, EC 5.3.3.5
   zymosterol -> 5alpha-cholesta-7,24-dien-3beta-ol  (cytosol)
   Genes: EBP
   Evidence: PMID 10391218, 10391219, 12133002, 2422166, 7946524

24. MAR01516, EC 1.14.21.6
   5alpha-cholesta-7,24-dien-3beta-ol + H+ + NADPH + O2 -> 7-dehydrodesmosterol + 2 H2O + NADP+  (cytosol)
   Genes: SC5D
   Evidence: PMID 12189593, 12812989, 11969204

25. MAR01519, EC 1.3.1.21
   7-dehydrodesmosterol + H+ + NADPH -> desmosterol + NADP+  (cytosol)
   Genes: DHCR7
   Evidence: PMID 9465114, 15670717, 9465114, 11111101

26. MAR01526, EC 1.3.1.72
   desmosterol + H+ + NADPH -> cholesterol + NADP+  (cytosol)
   Genes: DHCR24
   Evidence: PMID 11519011, 15670717, 7946524, 9465114

27. MAR01496, EC 1.1.1.170
   4alpha-carboxy-4beta-methyl-5alpha-cholesta-8,24-dien-3beta-ol + NAD+ -> 3-keto-4-methylzymosterol + CO2 + H+ + NADH  (cytosol)
   Genes: NSDHL
   Evidence: PMID 14506130, 10369263, 11969204, 12837764, 14506130, 7946524

Genes: HMGCR, MVK, PMVK, IDI1, IDI2, FDFT1, SQLE, LSS, CYP51A1, LBR, TM7SF2, MSMO1, FAXDC2, NSDHL, MAGEA2B, MAGEA2, HSD17B7, EBP, SC5D, DHCR7, DHCR24